Phospholipid Biosynthesis CL(i-19:0/19:0cycw7/19:0/19:0) (SMP0002022, PW002008)

Organism: Escherichia coli
Category: Metabolite Pathway / Metabolic

Summary:
Phospholipids are membrane components in E. coli. The major phospholipids of E. coli are phosphatidylethanolamine, phosphatidylglycerol, and cardiolipin. All phospholipids contain sn-glycerol-3-phosphate esterified with fatty acids at the sn-1 and sn-2 positions. The reaction starts from a glycerone phosphate (dihydroxyacetone phosphate) produced in glycolysis. The glycerone phosphate is transformed into an sn-glycerol 3-phosphate (glycerol 3 phosphate) by NADPH-driven glycerol-3-phosphate dehydrogenase. sn-Glycerol 3-phosphate is transformed to a 1-acyl-sn-glycerol 3-phosphate (lysophosphatidic acid). This can be achieved by an sn-glycerol-3-phosphate acyltransferase that interacts either with a long-chain acyl-CoA or with an acyl-[acp]. The 1-acyl-sn-glycerol 3-phosphate is transformed into a 1,2-diacyl-sn-glycerol 3-phosphate (phosphatidic acid) through a 1-acylglycerol-3-phosphate O-acyltransferase. This compound is then converted into a CPD-diacylglycerol through a CTP phosphatidate cytididyltransferase. CPD-diacylglycerol can be transformed either into an L-1-phosphatidylserine or an L-1-phosphatidylglycerol-phosphate through a phosphatidylserine synthase or a phosphatidylglycerophosphate synthase, respectively. The L-1-phosphatidylserine transforms into L-1-phosphatidylethanolamine through a phosphatidylserine decarboxylase. On the other hand, L-1-phosphatidylglycerol-phosphate gets transformed into an L-1-phosphatidyl-glycerol through a phosphatidylglycerophosphatase. These 2 products combine to produce a cardiolipin and an ethanolamine. The L-1 phosphatidyl-glycerol can also interact with cardiolipin synthase resulting in a glycerol and a cardiolipin.

Reactions:
1. Dihydroxyacetone phosphate + Hydrogen Ion + NADPH => NADP + Glycerol 3-phosphate; catalyst: glycerol-3-phosphate dehydrogenase (aerobic) (gpsA); EC 1.1.1.94
2. Acyl carrier protein (acpP) + Glycerol 3-phosphate => Acyl carrier protein (acpP) + LPA(18:1(9Z)/0:0); catalyst: Glycerol-3-phosphate acyltransferase (plsB)
3. LPA(18:1(9Z)/0:0) + Stearoyl-CoA => Coenzyme A + DG(19:1(9Z)/18:1(9Z)/0:0); catalyst: 1-acyl-sn-glycerol-3-phosphate acyltransferase (plsC)
4. Acyl carrier protein (acpP) + LPA(18:1(9Z)/0:0) => Acyl carrier protein (acpP) + DG(19:1(9Z)/18:1(9Z)/0:0); catalyst: 1-acyl-sn-glycerol-3-phosphate acyltransferase (plsC)
5. Octadecenoyl-CoA (N-C18:1CoA) + Glycerol 3-phosphate => Coenzyme A + LPA(18:1(9Z)/0:0); catalyst: Glycerol-3-phosphate acyltransferase (plsB)
6. Cytidine triphosphate + Hydrogen Ion + 2 DG(19:iso/19:0cycv8c/0:0) => 2 CDP-DG(19:iso/19:0cycv8c) + Pyrophosphate; catalyst: Phosphatidate cytidylyltransferase (cdsA)
7. 2 CDP-DG(19:iso/19:0cycv8c) + Glycerol 3-phosphate => Cytidine monophosphate + Hydrogen Ion + 2 PGP(19:iso/19:0cycv8c); catalyst: CDP-diacylglycerol--glycerol-3-phosphate 3-phosphatidyltransferase (pgsA)
8. Water + 2 PGP(19:iso/19:0cycv8c) => 2 PG(19:iso/19:0cycv8c) + Phosphate; catalyst: phosphatidylglycerophosphatase (pgpB, pgpA)
9. PG(19:iso/19:0cycv8c) + PE(19:0/19:0) => Ethanolamine + CL(19:iso/19:0cycv8c/19:0/19:0); catalyst: cardiolipin synthase c (clsC)

Linked pathways:
glycolysis and pyruvate dehydrogenase (SMP00807)

Proteins:
1-acyl-sn-glycerol-3-phosphate acyltransferase (plsC, P26647); Glycerol-3-phosphate dehydrogenase [NAD(P)+] (gpsA, P0A6S7); Phosphatidylglycerophosphatase A (pgpA, P18200); Acyl carrier protein (acpP, P0A6A8); Glycerol-3-phosphate acyltransferase (plsB, P0A7A7); CDP-diacylglycerol--glycerol-3-phosphate 3-phosphatidyltransferase (pgsA, P0ABF8); cardiolipin synthase c (clsC, P75919); Phosphatidate cytidylyltransferase (cdsA, P0ABG1); Phosphatidylglycerophosphatase B (pgpB, P0A924)

Metabolites:
CDP-DG(19:iso/19:0cycv8c); CL(19:iso/19:0cycv8c/19:0/19:0); Coenzyme A; Cytidine monophosphate; Cytidine triphosphate; DG(19:1(9Z)/18:1(9Z)/0:0); DG(19:iso/19:0cycv8c/0:0); Dihydroxyacetone phosphate; Ethanolamine; Glycerol 3-phosphate; Hydrogen Ion; LPA(18:1(9Z)/0:0); NADP; NADPH; Octadecenoyl-CoA (N-C18:1CoA); PE(19:0/19:0); PG(19:iso/19:0cycv8c); PGP(19:iso/19:0cycv8c); Phosphate; Pyrophosphate; Stearoyl-CoA; Water

References:
PMID 26443744, PMID 8041620, PMID 9278503, PMID 16738553, PMID 10074094, PMID 6251087, PMID 6997313, PMID 1557036, PMID 2995358, PMID 2002065, PMID 9205837, PMID 3042771, PMID 7610040, PMID 3003065, PMID 8195097, PMID 9097040, PMID 2846511, PMID 8940025